Organism: Mus musculus
Category: Metabolic

Summary
A triglyceride (TG, triacylglycerol, TAG, or triacylglyceride) is an ester derived from glycerol and three fatty acids. Triglycerides are the main constituents of body fat in humans and other animals, as well as vegetable fat. They are also present in the blood to enable the bidirectional transference of adipose fat and blood glucose from the liver, and are a major component of human skin oils (Wikipedia). De novo biosynthesis of triglycerides is also known as the phosphatidic acid pathway, and it is mainly associated with the liver and adipose tissue. All membrane-localized enzymes are coloured dark green in the image. First, dihydroxyacetone phosphate (or glycerone phosphate) from glycolysis is used by the cytosolic enzyme glycerol-3-phosphate dehydrogenase [NAD(+)] to synthesize sn-glycerol 3-phosphate. Second, the mitochondrial outer membrane enzyme glycerol-3-phosphate acyltransferase esterifies an acyl-group to the sn-1 position of sn-glycerol 3-phosphate to form 1-acyl-sn-glycerol 3-phosphate (lysophosphatidic acid or LPA). The next three steps are localized to the endoplasmic reticulum membrane. The enzyme 1-acyl-sn-glycerol-3-phosphate acyltransferase converts LPA into phosphatidic acid (1,2-diacyl-sn-glycerol 3-phosphate) by esterifying an acyl-group to the sn-2 position of the glycerol backbone. Next, magnesium-dependent phosphatidate phosphatase catalyzes the conversion of phosphatidic acid into diacylglycerol. Last, the enzyme diacylglycerol O-acyltransferase synthesizes triacylglycerol from diacylglycerol and a fatty acyl-CoA.

Proteins
Diacylglycerol O-acyltransferase 1 (Dgat1, Q9Z2A7); Glycerol-3-phosphate acyltransferase 1, mitochondrial (Gpam, Q61586); Phosphatidate phosphatase LPIN1 (Lpin1, Q91ZP3); 1-acyl-sn-glycerol-3-phosphate acyltransferase beta (Agpat2, Q8K3K7); Glycerol-3-phosphate dehydrogenase [NAD(+)], cytoplasmic (Gpd1, P13707)

Metabolites
Clupanodonoyl-CoA; Coenzyme A; DG(18:2(9Z,12Z)/20:3(5Z,8Z,11Z)/0:0); Dihydroxyacetone phosphate; Glycerol 3-phosphate; Hydrogen Ion; LPA(18:2(9Z,12Z)/0:0); Linoleoyl-CoA; Meadoyl-CoA; NAD; NADH; PA(18:2(9Z,12Z)/20:3(5Z,8Z,11Z)); Phosphate; TG(18:2(9Z,12Z)/20:3(5Z,8Z,11Z)/22:5(7Z,10Z,13Z,16Z,19Z)); Water

Reactions
1. NADH + Dihydroxyacetone phosphate + Hydrogen Ion => NAD + Glycerol 3-phosphate; catalyst: Glycerol-3-phosphate dehydrogenase [NAD(+)], cytoplasmic (Gpd1)
2. Linoleoyl-CoA + Glycerol 3-phosphate => Coenzyme A + LPA(18:2(9Z,12Z)/0:0); catalyst: Glycerol-3-phosphate acyltransferase 1, mitochondrial (Gpam)
3. Transport: LPA(18:2(9Z,12Z)/0:0) [Mitochondrial Outer Membrane] => LPA(18:2(9Z,12Z)/0:0) [Endoplasmic Reticulum Membrane]
4. LPA(18:2(9Z,12Z)/0:0) + Meadoyl-CoA => Coenzyme A + PA(18:2(9Z,12Z)/20:3(5Z,8Z,11Z)); catalyst: 1-acyl-sn-glycerol-3-phosphate acyltransferase beta (Agpat2)
5. Water + PA(18:2(9Z,12Z)/20:3(5Z,8Z,11Z)) => Phosphate + DG(18:2(9Z,12Z)/20:3(5Z,8Z,11Z)/0:0); catalyst: Phosphatidate phosphatase LPIN1 (Lpin1)
6. Clupanodonoyl-CoA + DG(18:2(9Z,12Z)/20:3(5Z,8Z,11Z)/0:0) => Coenzyme A + TG(18:2(9Z,12Z)/20:3(5Z,8Z,11Z)/22:5(7Z,10Z,13Z,16Z,19Z)); catalyst: Diacylglycerol O-acyltransferase 1 (Dgat1)

Linked pathways
Glycolysis via Dihydroxyacetone phosphate

Pathway: De Novo Triacylglycerol Biosynthesis TG(18:2(9Z,12Z)/20:3(5Z,8Z,11Z)/22:5(7Z,10Z,13Z,16Z,19Z)) (SMP0066762, PW067772)